One subsystem of AGORA2 Streptococcus pneumoniae 7286 06, a genome-scale metabolic model of Streptococcus pneumoniae 7286 06, version 2.01: 14 reactions and 10 genes.

1. 5-deoxyadenosine nuclosidase
   5-Deoxyadenosine + H2O => 5-deoxyribose + Adenine  (cytosol)

2. Adenosylmethionine Decarboxylase, EC 4.1.1.50
   S-Adenosyl-L-methionine + H+ => S-Adenosylmethioninamine + CO2  (cytosol)

3. Arginine deiminase, EC 3.5.3.6
   L-arginine + H2O => L-citrulline + Ammonium  (cytosol)
   Genes: SPAR128_RS13200

4. arginine decarboxylase, EC 4.1.1.19
   L-arginine + H+ => agmatinium(2+) + CO2  (cytosol)
   Genes: SPAR128_RS08710

5. Agmantine deiminase, EC 3.5.3.12
   agmatinium(2+) + H2O => N-Carbamoylputrescine + Ammonium  (cytosol)
   Genes: SPAR128_RS08740

6. Carbamate kinase, EC 2.7.2.2
   ATP + CO2 + Ammonium <=> ADP + Carbamoyl phosphate + 2 H+  (cytosol)
   Genes: SPAR128_RS13210

7. L-Erythro-4-Hydroxyglutamate:2-Oxoglutarate Aminotransferase, EC 2.6.1.1
   2-Oxoglutarate + erythro-4-hydroxy-L-glutamate(1-) => 4-hydroxy-2-oxoglutarate(2-) + L-glutamate  (cytosol)
   Genes: SPAR128_RS09940

8. 2-dehydro-3-deoxy-phosphogluconate aldolase, EC 4.1.2.14
   4-hydroxy-2-oxoglutarate(2-) <=> glyoxylate + Pyruvate  (cytosol)
   Genes: SPAR128_RS04675 and SPAR128_RS04675

9. glutamate 5-kinase, EC 2.7.2.11
   ATP + L-glutamate => ADP + L-Glutamate 5-phosphate  (cytosol)
   Genes: 760869.3.1180.peg

10. Glutamate-5-semialdehyde dehydrogenase, reversible, EC 1.2.1.41
   L-Glutamate 5-phosphate + H+ + NADPH <=> L-Glutamate 5-semialdehyde + NADP+ + phosphate  (cytosol)
   Genes: 760869.3.1181.peg

11. methylthioadenosine nucleosidase, EC 3.2.2.16
   5-Methylthioadenosine + H2O => 5-Methylthio-D-ribose + Adenine  (cytosol)
   Genes: SPAR128_RS09050 and SPAR128_RS09050

12. ornithine transaminase, EC 2.6.1.13
   2-Oxoglutarate + Ornithine => L-Glutamate 5-semialdehyde + L-glutamate  (cytosol)

13. L-ProlineNADP+ 5-oxidoreductase, EC 1.5.1.2
   NADP+ + L-proline <=> 1-Pyrroline-5-carboxylate + 2 H+ + NADPH  (cytosol)
   Genes: SPAR128_RS08795

14. L-ProlineNAD+ 5-Oxidoreductase, EC 1.5.1.2, 1.5.99.8
   NAD+ + L-proline => 1-Pyrroline-5-carboxylate + 2 H+ + NADH  (cytosol)
   Genes: SPAR128_RS08795

Subsystem: Arginine and proline metabolism